One subsystem of ModelinRefCondition_gtp_c (bgoli/cbmpy-dev), a genome-scale metabolic model of an organism or community that the file does not name: 12 reactions.
The model file names no subsystems; reactions are grouped by the subsystem or pathway that their identifiers have in BiGG, VMH, KEGG or MetaCyc, so a group may be only a fragment of its pathway.

1. 2-amino-4-hydroxy-6-hydroxymethyldihydropteridine diphosphokinase
   ATP + 2-Amino-4-hydroxy-6-hydroxymethyl-7,8-dihydropteridine -> H+ + AMP + 2-Amino-4-hydroxy-6-hydroxymethyl-7,8-dihydropteridine diphosphate  (cytosol)

2. dihydropteroate synthase, EC 2.5.1.15
   2-Amino-4-hydroxy-6-hydroxymethyl-7,8-dihydropteridine diphosphate + 4-Aminobenzoate -> Diphosphate + Dihydropteroate  (cytosol)

3. aminomethyltransferase
   H+ + 5-Formyltetrahydrofolate <-> H2O + 5,10-Methenyltetrahydrofolate  (cytosol)

4. methenyltetrahydrofolate cyclohydrolase, EC 1.5.1.15, 3.5.4.9
   H2O + 5,10-Methenyltetrahydrofolate <-> H+ + 10-Formyltetrahydrofolate  (cytosol)

5. formyltetrahydrofolate deformylase, EC 3.5.1.10
   H2O + 10-Formyltetrahydrofolate -> H+ + 5,6,7,8-Tetrahydrofolate + Formate  (cytosol)

6. formate-tetrahydrofolate ligase, EC 6.3.4.3
   ATP + 5,6,7,8-Tetrahydrofolate + Formate -> ADP + Phosphate + 10-Formyltetrahydrofolate  (cytosol)

7. Glycine Cleavage System, EC 1.4.4.2, 1.8.1.4, 2.1.2.10
   NAD+ + 5,6,7,8-Tetrahydrofolate + Glycine -> NADH + CO2 + Ammonium + 5,10-Methylenetetrahydrofolate  (cytosol)

8. 5,10-methylenetetrahydrofolate reductase (NADH), EC 1.5.1.20
   2 H+ + NADH + 5,10-Methylenetetrahydrofolate -> NAD+ + 5-Methyltetrahydrofolate  (cytosol)

9. methylenetetrahydrofolate dehydrogenase (NADP), EC 1.5.1.5
   NADP+ + 5,10-Methylenetetrahydrofolate -> NADPH + 5,10-Methenyltetrahydrofolate  (cytosol)

10. methylenetetrahydrofolate dehydrogenase (NAD), EC 1.5.1.15
   NAD+ + 5,10-Methylenetetrahydrofolate -> NADH + 5,10-Methenyltetrahydrofolate  (cytosol)

11. Tetrahydrofolate_L-glutamate gamma-ligase (ADP-forming), EC 6.3.2.17
   ATP + L-Glutamate + 5,6,7,8-Tetrahydrofolate <-> ADP + H+ + Phosphate + Tetrahydrofolyl-[Glu](2)  (cytosol)

12. Glycolaldehyde dehydrogenase, EC 1.2.1.21
   NAD+ + H2O + Glycolaldehyde -> 2 H+ + NADH + Glycolate  (cytosol)

Subsystem: Folate Metabolism